One subsystem of AGORA2 Escherichia coli BCE002 MS12, a genome-scale metabolic model of Escherichia coli BCE002 MS12, version 2.01: 3 reactions and 8 genes.

1. 3-Sulfoalanine Carboxy-Lyase, EC 4.1.1.15, 4.1.1.29
   L-cysteate(1-) + H+ => CO2 + Taurine  (cytosol)
   Genes: WP_032195792.1 or WP_001701788.1
   Rhea 25224; KEGG R01682; MetaNetX MNXR101032

2. L-arginine:taurine amidinotransferase
   L-arginine + Taurine <=> Ornithine + Taurocyamine  (cytosol)
   Genes: ECBCE002MS12_RS18255 or ECBCE002MS12_RS09960 or ECBCE002MS12_RS02485 or ECBCE002MS12_RS22080 or WP_000130189.1

3. Hypotaurine:NAD+ Oxidoreductase
   H2O + Hypotaurine + NAD+ <=> H+ + NADH + Taurine  (cytosol)
   Genes: WP_000160822.1
   MetaNetX MNXR105333

Subsystem: Taurine and hypotaurine metabolism